Cardiolipin Biosynthesis CL(22:5(7Z,10Z,13Z,16Z,19Z)/20:4(5Z,8Z,11Z,14Z)/22:5(7Z,10Z,13Z,16Z,19Z)/22:5(7Z,10Z,13Z,16Z,19Z)) (SMP0080311, PW081327)

Organism: Bos taurus
Category: Metabolic

Summary:
Cardiolipin (CL) is an important component of the inner mitochondrial membrane where it constitutes about 20% of the total lipid composition. It is essential for the optimal function of numerous enzymes that are involved in mitochondrial energy metabolism. (Wikipedia) Cardiolipin biosynthesis occurs mainly in the mitochondria, but there also exists an alternative synthesis route for CDP-diacylglycerol that takes place in the endoplasmic reticulum. This second route may supplement this pathway. All membrane-localized enzymes are coloured dark green in the image. First, dihydroxyacetone phosphate (or glycerone phosphate) from glycolysis is used by the cytosolic enzyme glycerol-3-phosphate dehydrogenase [NAD(+)] to synthesize sn-glycerol 3-phosphate. Second, the mitochondrial outer membrane enzyme glycerol-3-phosphate acyltransferase esterifies an acyl-group to the sn-1 position of sn-glycerol 3-phosphate to form 1-acyl-sn-glycerol 3-phosphate (lysophosphatidic acid or LPA). Third, the enzyme 1-acyl-sn-glycerol-3-phosphate acyltransferase converts LPA into phosphatidic acid (PA or 1,2-diacyl-sn-glycerol 3-phosphate) by esterifying an acyl-group to the sn-2 position of the glycerol backbone. PA is then transferred to the inner mitochondrial membrane to continue cardiolipin synthesis. Fourth, magnesium-dependent phosphatidate cytidylyltransferase catalyzes the conversion of PA into CDP-diacylglycerol. Fifth, CDP-diacylglycerol--glycerol-3-phosphate 3-phosphatidyltransferase synthesizes phosphatidylglycerophosphate (PGP). Sixth, phosphatidylglycerophosphatase and protein-tyrosine phosphatase dephosphorylates PGP to form phosphatidylglycerol (PG). Last, cardiolipin synthase catalyzes the synthesis of cardiolipin by transferring a phosphatidyl group from a second CDP-diacylglycerol to PG. It requires a divalent metal cation cofactor.

Reactions and transport:
1. NADH + Dihydroxyacetone phosphate + Hydrogen Ion => NAD + Glycerol 3-phosphate; catalyst: Glycerol-3-phosphate dehydrogenase [NAD(+)], cytoplasmic (GPD1)
2. Clupanodonoyl-CoA + Glycerol 3-phosphate => Coenzyme A + LPA(22:5(7Z,10Z,13Z,16Z,19Z)/0:0); catalyst: Dihydroxyacetone phosphate acyltransferase (GNPAT)
3. Arachidonyl-CoA + LPA(22:5(7Z,10Z,13Z,16Z,19Z)/0:0) => Coenzyme A + PA(22:5(7Z,10Z,13Z,16Z,19Z)/20:4(5Z,8Z,11Z,14Z)); catalyst: 1-acyl-sn-glycerol-3-phosphate acyltransferase delta (AGPAT4)
4. Transport: PA(22:5(7Z,10Z,13Z,16Z,19Z)/20:4(5Z,8Z,11Z,14Z)) [Mitochondrial Outer Membrane] => PA(22:5(7Z,10Z,13Z,16Z,19Z)/20:4(5Z,8Z,11Z,14Z)) [Mitochondrial Inner Membrane]
5. Cytidine triphosphate + PA(22:5(7Z,10Z,13Z,16Z,19Z)/20:4(5Z,8Z,11Z,14Z)) => CDP-DG(22:5(7Z,10Z,13Z,16Z,19Z)/20:4(5Z,8Z,11Z,14Z)) + Pyrophosphate; catalyst: Phosphatidate cytidylyltransferase 2 (CDS2); EC 2.7.7.41
6. CDP-DG(22:5(7Z,10Z,13Z,16Z,19Z)/20:4(5Z,8Z,11Z,14Z)) + Glycerol 3-phosphate => Cytidine monophosphate + PGP(22:5(7Z,10Z,13Z,16Z,19Z)/20:4(5Z,8Z,11Z,14Z)); catalyst: CDP-diacylglycerol--glycerol-3-phosphate 3-phosphatidyltransferase, mitochondrial (PGS1); EC 2.7.8.5
7. Water + PGP(22:5(7Z,10Z,13Z,16Z,19Z)/20:4(5Z,8Z,11Z,14Z)) => PG(22:5(7Z,10Z,13Z,16Z,19Z)/20:4(5Z,8Z,11Z,14Z)) + Phosphate; catalyst: Protein tyrosine phosphatase, mitochondrial 1 (PTPMT1)
8. PG(22:5(7Z,10Z,13Z,16Z,19Z)/20:4(5Z,8Z,11Z,14Z)) + CDP-DG(22:5(7Z,10Z,13Z,16Z,19Z)/22:5(7Z,10Z,13Z,16Z,19Z)) => Cytidine monophosphate + CL(22:5(7Z,10Z,13Z,16Z,19Z)/20:4(5Z,8Z,11Z,14Z)/22:5(7Z,10Z,13Z,16Z,19Z)/22:5(7Z,10Z,13Z,16Z,19Z)); catalyst: CRLS1 protein (CRLS1)

Linked pathways:
Glycolysis via Dihydroxyacetone phosphate

Proteins:
Glycerol-3-phosphate dehydrogenase [NAD(+)], cytoplasmic (GPD1, Q5EA88); Phosphatidate cytidylyltransferase 2 (CDS2, A0JNC1); Dihydroxyacetone phosphate acyltransferase (GNPAT, A4IF87); CDP-diacylglycerol--glycerol-3-phosphate 3-phosphatidyltransferase, mitochondrial (PGS1, Q2KJ28); CRLS1 protein (CRLS1, A5PJS7); Protein tyrosine phosphatase, mitochondrial 1 (PTPMT1, Q2NKZ7); 1-acyl-sn-glycerol-3-phosphate acyltransferase delta (AGPAT4, Q5E9R2)

Metabolites:
Arachidonyl-CoA; CDP-DG(22:5(7Z,10Z,13Z,16Z,19Z)/20:4(5Z,8Z,11Z,14Z)); CDP-DG(22:5(7Z,10Z,13Z,16Z,19Z)/22:5(7Z,10Z,13Z,16Z,19Z)); CL(22:5(7Z,10Z,13Z,16Z,19Z)/20:4(5Z,8Z,11Z,14Z)/22:5(7Z,10Z,13Z,16Z,19Z)/22:5(7Z,10Z,13Z,16Z,19Z)); Clupanodonoyl-CoA; Coenzyme A; Cytidine monophosphate; Cytidine triphosphate; Dihydroxyacetone phosphate; Glycerol 3-phosphate; Hydrogen Ion; LPA(22:5(7Z,10Z,13Z,16Z,19Z)/0:0); NAD; NADH; PA(22:5(7Z,10Z,13Z,16Z,19Z)/20:4(5Z,8Z,11Z,14Z)); PG(22:5(7Z,10Z,13Z,16Z,19Z)/20:4(5Z,8Z,11Z,14Z)); PGP(22:5(7Z,10Z,13Z,16Z,19Z)/20:4(5Z,8Z,11Z,14Z)); Phosphate; Pyrophosphate; Water